filtered-Reactions.tbl (DriesClose/Validation-PaRMMoSaHN): glutathione degradation (DUG pathway-yeast)
Organism: an organism or community that the file does not name
13 reactions and 6 genes.

1. glutathione gamma-glutamylaminopeptidase, EC 3.4.19.13
   H2O + GSH → L-Glutamate + Cys-Gly  (cytosol)
   Genes: NOEMGP_11030 or NOEMGP_12255 or NOEMGP_15245 or NOEMGP_22290
   KEGG R00494; MetaNetX MNXR100136

2. L-alanyl-gamma-L-glutamate peptidase, EC 3.4.13.18
   H2O + L-alanine-L-glutamate ⇌ L-Glutamate + L-Alanine  (cytosol)
   Genes: NOEMGP_02995 or NOEMGP_09650
   MetaNetX MNXR101011

3. L-cysteinylglycine dipeptidase, EC 3.4.13.18
   H2O + Cys-Gly → L-Cysteine + Glycine  (cytosol)
   Genes: NOEMGP_02995 or NOEMGP_09650
   KEGG R00899; MetaNetX MNXR95828

4. Nalpha-(beta-alanyl)-L-histidine hydrolase, EC 3.4.13.18
   H2O + Carnosine ⇌ beta-Alanine + L-Histidine  (cytosol)
   Genes: NOEMGP_02995 or NOEMGP_09650
   KEGG R01166; MetaNetX MNXR106849

5. alpha-Aminobutyryl histidine hydrolase, EC 3.4.13.18
   H2O + Homocarnosine ⇌ L-Histidine + GABA  (cytosol)
   Genes: NOEMGP_02995 or NOEMGP_09650
   KEGG R01992; MetaNetX MNXR95133

6. aminopeptidase, EC 3.4.13.18
   H2O + ala-L-asp-L → L-Aspartate + L-Alanine  (cytosol)
   Genes: NOEMGP_02995 or NOEMGP_09650
   MetaNetX MNXR123344

7. aminopeptidase, EC 3.4.13.18
   H2O + Gly-Met → L-Methionine + Glycine  (cytosol)
   Genes: NOEMGP_02995 or NOEMGP_09650
   MetaNetX MNXR123343

8. aminopeptidase, EC 3.4.13.18
   H2O + gly-asp-L → L-Aspartate + Glycine  (cytosol)
   Genes: NOEMGP_02995 or NOEMGP_09650
   MetaNetX MNXR123354

9. aminopeptidase, EC 3.4.13.18
   H2O + Ala-Gln → L-Glutamine + L-Alanine  (cytosol)
   Genes: NOEMGP_02995 or NOEMGP_09650
   MetaNetX MNXR123345

10. aminopeptidase, EC 3.4.13.18
   H2O + L-alanylglycine → L-Alanine + Glycine  (cytosol)
   Genes: NOEMGP_02995 or NOEMGP_09650
   MetaNetX MNXR123346

11. aminopeptidase, EC 3.4.13.18
   H2O + Ala-His → L-Alanine + L-Histidine  (cytosol)
   Genes: NOEMGP_02995 or NOEMGP_09650
   MetaNetX MNXR123347

12. aminopeptidase, EC 3.4.13.18
   H2O + Ala-Leu → L-Alanine + L-Leucine  (cytosol)
   Genes: NOEMGP_02995 or NOEMGP_09650
   MetaNetX MNXR123348

13. aminopeptidase, EC 3.4.13.18
   H2O + Gly-Gln → L-Glutamine + Glycine  (cytosol)
   Genes: NOEMGP_02995 or NOEMGP_09650
   MetaNetX MNXR123351

Genes: NOEMGP_11030, NOEMGP_12255, NOEMGP_15245, NOEMGP_22290, NOEMGP_02995, NOEMGP_09650